One subsystem of KBase model GCF_000092385.1, a genome-scale metabolic model of Streptomyces bingchenggensis BCW-1: 18 reactions and 32 genes.
The model file names no subsystems; reactions are grouped by the subsystem or pathway that their identifiers have in BiGG, VMH, KEGG or MetaCyc, so a group may be only a fragment of its pathway.

1. (S)-3-Hydroxyhexadecanoyl-CoA:NAD+ oxidoreductase, EC 1.1.1.211, 1.1.1.35
   NAD + (S)-3-Hydroxyhexadecanoyl-CoA ⇌ NADH + H+ + 3-Oxopalmitoyl-CoA  (cytosol)
   Genes: SBI_RS03225 and SBI_RS42540 and SBI_RS12850 and SBI_RS06575 and SBI_RS15085 and SBI_RS47425 and SBI_RS18435 and SBI_RS48360 and SBI_RS13765 and SBI_RS12205

2. myristoyl-CoA:acetylCoA C-myristoyltransferase, EC 2.3.1.155, 2.3.1.16
   Acetyl-CoA + Myristoyl-CoA ⇌ CoA + 3-Oxopalmitoyl-CoA  (cytosol)
   Genes: SBI_RS12855 and SBI_RS08315 and SBI_RS48310 and SBI_RS35780 and SBI_RS15080 and SBI_RS27175 and SBI_RS22315 and SBI_RS18370 and SBI_RS42545

3. Hexanoyl-CoA:acetyl-CoA C-acyltransferase, EC 2.3.1.16
   Acetyl-CoA + Hexanoyl-CoA ⇌ CoA + 3-Oxooctanoyl-CoA  (cytosol)
   Genes: SBI_RS12855 and SBI_RS08315 and SBI_RS48310 and SBI_RS35780 and SBI_RS22315 and SBI_RS15080 and SBI_RS27175 and SBI_RS18370 and SBI_RS42545

4. (S)-Hydroxyoctanoyl-CoA:NAD+ oxidoreductase, EC 1.1.1.211, 1.1.1.35
   NAD + (S)-Hydroxyoctanoyl-CoA ⇌ NADH + H+ + 3-Oxooctanoyl-CoA  (cytosol)
   Genes: SBI_RS03225 and SBI_RS42540 and SBI_RS12850 and SBI_RS06575 and SBI_RS15085 and SBI_RS47425 and SBI_RS18435 and SBI_RS48360 and SBI_RS13765 and SBI_RS12205

5. (S)-Hydroxydecanoyl-CoA hydro-lyase, EC 4.2.1.17, 4.2.1.74
   (S)-Hydroxydecanoyl-CoA ⇌ H2O + (2E)-Decenoyl-CoA  (cytosol)
   Genes: SBI_RS48315 and SBI_RS12765 and SBI_RS48355 and SBI_RS42550 and SBI_RS05265 and SBI_RS40090 and SBI_RS15085 and SBI_RS20000 and SBI_RS22430 and SBI_RS15665 and SBI_RS17910 and SBI_RS30930

6. (S)-3-Hydroxydodecanoyl-CoA hydro-lyase, EC 4.2.1.17, 4.2.1.74
   (S)-3-Hydroxydodecanoyl-CoA ⇌ H2O + (2E)-Dodecenoyl-CoA  (cytosol)
   Genes: SBI_RS48315 and SBI_RS12765 and SBI_RS48355 and SBI_RS42550 and SBI_RS05265 and SBI_RS40090 and SBI_RS15085 and SBI_RS20000 and SBI_RS22430 and SBI_RS15665 and SBI_RS17910 and SBI_RS30930

7. (S)-3-Hydroxytetradecanoyl-CoA:NAD+ oxidoreductase, EC 1.1.1.211, 1.1.1.35
   NAD + (S)-3-Hydroxytetradecanoyl-CoA ⇌ NADH + H+ + 3-Oxotetradecanoyl-CoA  (cytosol)
   Genes: SBI_RS03225 and SBI_RS42540 and SBI_RS12850 and SBI_RS06575 and SBI_RS15085 and SBI_RS47425 and SBI_RS18435 and SBI_RS48360 and SBI_RS13765 and SBI_RS12205

8. Lauroyl-CoA:acetyl-CoA C-acyltransferase, EC 2.3.1.16
   Acetyl-CoA + Lauroyl-CoA ⇌ CoA + 3-Oxotetradecanoyl-CoA  (cytosol)
   Genes: SBI_RS12855 and SBI_RS08315 and SBI_RS48310 and SBI_RS35780 and SBI_RS22315 and SBI_RS15080 and SBI_RS27175 and SBI_RS18370 and SBI_RS42545

9. (S)-3-Hydroxyhexadecanoyl-CoA hydro-lyase, EC 4.2.1.17, 4.2.1.74
   (S)-3-Hydroxyhexadecanoyl-CoA ⇌ H2O + (2E)-Hexadecenoyl-CoA  (cytosol)
   Genes: SBI_RS48315 and SBI_RS12765 and SBI_RS48355 and SBI_RS42550 and SBI_RS05265 and SBI_RS40090 and SBI_RS15085 and SBI_RS20000 and SBI_RS22430 and SBI_RS15665 and SBI_RS17910 and SBI_RS30930

10. (S)-Hydroxydecanoyl-CoA:NAD+ oxidoreductase, EC 1.1.1.211, 1.1.1.35
   NAD + (S)-Hydroxydecanoyl-CoA ⇌ NADH + H+ + 3-Oxodecanoyl-CoA  (cytosol)
   Genes: SBI_RS03225 and SBI_RS42540 and SBI_RS12850 and SBI_RS06575 and SBI_RS15085 and SBI_RS47425 and SBI_RS18435 and SBI_RS48360 and SBI_RS13765 and SBI_RS12205

11. Octanoyl-CoA:acetyl-CoA C-acyltransferase, EC 2.3.1.16
   Acetyl-CoA + Octanoyl-CoA ⇌ CoA + 3-Oxodecanoyl-CoA  (cytosol)
   Genes: SBI_RS12855 and SBI_RS08315 and SBI_RS48310 and SBI_RS35780 and SBI_RS22315 and SBI_RS15080 and SBI_RS27175 and SBI_RS18370 and SBI_RS42545

12. (S)-Hydroxyoctanoyl-CoA hydro-lyase, EC 4.2.1.17, 4.2.1.74
   (S)-Hydroxyoctanoyl-CoA ⇌ H2O + (2E)-Octenoyl-CoA  (cytosol)
   Genes: SBI_RS48315 and SBI_RS12765 and SBI_RS48355 and SBI_RS42550 and SBI_RS05265 and SBI_RS40090 and SBI_RS15085 and SBI_RS20000 and SBI_RS22430 and SBI_RS15665 and SBI_RS17910 and SBI_RS30930

13. Decanoyl-CoA:acetyl-CoA C-acyltransferase, EC 2.3.1.16
   Acetyl-CoA + Decanoyl-CoA ⇌ CoA + 3-Oxododecanoyl-CoA  (cytosol)
   Genes: SBI_RS12855 and SBI_RS08315 and SBI_RS48310 and SBI_RS35780 and SBI_RS22315 and SBI_RS27175 and SBI_RS15080 and SBI_RS18370 and SBI_RS42545

14. (S)-3-Hydroxydodecanoyl-CoA:NAD+ oxidoreductase, EC 1.1.1.211, 1.1.1.35
   NAD + (S)-3-Hydroxydodecanoyl-CoA ⇌ NADH + H+ + 3-Oxododecanoyl-CoA  (cytosol)
   Genes: SBI_RS03225 and SBI_RS42540 and SBI_RS06575 and SBI_RS12850 and SBI_RS15085 and SBI_RS47425 and SBI_RS18435 and SBI_RS48360 and SBI_RS13765 and SBI_RS12205

15. (S)-Hydroxyhexanoyl-CoA:NAD+ oxidoreductase, EC 1.1.1.211, 1.1.1.35
   NAD + (S)-Hydroxyhexanoyl-CoA ⇌ NADH + H+ + 3-Oxohexanoyl-CoA  (cytosol)
   Genes: SBI_RS03225 and SBI_RS42540 and SBI_RS12850 and SBI_RS06575 and SBI_RS15085 and SBI_RS47425 and SBI_RS18435 and SBI_RS48360 and SBI_RS13765 and SBI_RS12205

16. butanoyl-CoA:acetyl-CoA C-butanoyltransferase, EC 2.3.1.16, 2.3.1.9
   Acetyl-CoA + Butyryl-CoA ⇌ CoA + 3-Oxohexanoyl-CoA  (cytosol)
   Genes: (SBI_RS12855 and SBI_RS08315 and SBI_RS48310 and SBI_RS35780 and SBI_RS15080 and SBI_RS27175 and SBI_RS22315 and SBI_RS18370 and SBI_RS42545) or (SBI_RS37195 and SBI_RS12855 and SBI_RS08315 and SBI_RS30965 and SBI_RS48310 and SBI_RS35780 and SBI_RS22315 and SBI_RS27175 and SBI_RS18370 and SBI_RS42545)

17. (S)-3-Hydroxytetradecanoyl-CoA hydro-lyase, EC 4.2.1.17, 4.2.1.74
   (S)-3-Hydroxytetradecanoyl-CoA ⇌ H2O + (2E)-Tetradecenoyl-CoA  (cytosol)
   Genes: SBI_RS48315 and SBI_RS12765 and SBI_RS48355 and SBI_RS42550 and SBI_RS05265 and SBI_RS40090 and SBI_RS15085 and SBI_RS20000 and SBI_RS22430 and SBI_RS15665 and SBI_RS17910 and SBI_RS30930

18. (S)-Hydroxyhexanoyl-CoA hydro-lyase, EC 4.2.1.-, 4.2.1.17, 4.2.1.74
   (S)-Hydroxyhexanoyl-CoA → H2O + (2E)-Hexenoyl-CoA  (cytosol)

Genes: SBI_RS03225, SBI_RS42540, SBI_RS12850, SBI_RS06575, SBI_RS15085, SBI_RS47425, SBI_RS18435, SBI_RS48360, SBI_RS13765, SBI_RS12205, SBI_RS12855, SBI_RS08315, SBI_RS48310, SBI_RS35780, SBI_RS22315, SBI_RS15080, SBI_RS27175, SBI_RS18370, SBI_RS42545, SBI_RS48315, SBI_RS12765, SBI_RS48355, SBI_RS42550, SBI_RS05265, SBI_RS40090, SBI_RS20000, SBI_RS22430, SBI_RS15665, SBI_RS17910, SBI_RS30930, SBI_RS37195, SBI_RS30965

Subsystem: Fatty acid elongation